Lactobacillus reuteri strain KLR3006 (Tjmoutinho/Lactobacillus): Atrazine degradation
Organism: Limosilactobacillus reuteri
4 reactions and 3 genes.
The model file names no subsystems; reactions are grouped by the subsystem or pathway that their identifiers have in BiGG, VMH, KEGG or MetaCyc, so a group may be only a fragment of its pathway.

1. rxn04779, EC 3.5.4.-
   H2O + H+ + Cyromazine <=> NH3 + N-Cyclopropylammeline  (cytosol)
   Genes: 1598_._307_._peg_._2367

2. rxn04780, EC 3.5.4.-
   H2O + H+ + N-Cyclopropylammeline <=> NH3 + N-Cyclopropylammelide  (cytosol)
   Genes: 1598_._307_._peg_._2367

3. rxn04781, EC 3.5.4.-
   H2O + H+ + N-Cyclopropylammelide <=> Cyanuric acid + Cyclopropylamine  (cytosol)
   Genes: 1598_._307_._peg_._2367

4. biuret amidohydrolase, EC 3.5.1.84
   H2O + Biuret <=> NH3 + Allophanate  (cytosol)
   Genes: 1598_._307_._peg_._2381 or 1598_._307_._peg_._740

Genes: 1598_._307_._peg_._2367, 1598_._307_._peg_._2381, 1598_._307_._peg_._740